One subsystem of Bacteroides_uniformis (ChildrenGutMicrobialGEMs), a genome-scale metabolic model of Bacteroides uniformis: 3 reactions.

1. ammonia:ferricytochrome-c oxidoreductase, EC 1.7.2.2
   2 H2O + NH3 + 6 Cytochrome c3+ <-> 8 H+ + Nitrite + 6 Cytochrome c2+  (cyrosol)

2. carbamate hydro-lyase, EC 3.5.1.110
   2 H+ + Carbamate <-> CO2 + NH3  (cyrosol)
   Genes: unknown gene

3. Ammonia:ferredoxin oxidoreductase, EC 1.7.7.1
   2 H2O + NH3 + 6 Oxidizedferredoxin -> 8 H+ + Nitrite + 6 Reducedferredoxin  (cyrosol)
   Genes: unknown gene

Subsystem: Nitrogen metabolism